Glutamate metabolism in an organism or community that the file does not name
Subsystem of draft (petemeng/metagenomics-best-practices), a genome-scale metabolic model of an organism or community that the file does not name. It holds 4 reactions and 10 genes.
The model file names no subsystems; reactions are grouped by the subsystem or pathway that their identifiers have in BiGG, VMH, KEGG or MetaCyc, so a group may be only a fragment of its pathway.

reaction | equation | compartment | EC | gene rule | PMID
Glutamine synthetase | ATP + L-Glutamate + Ammonium → ADP + L-Glutamine + H+ + Phosphate | cytosol | 6.3.1.2 | SGB_016__k141_26337_30 | -
Glutaminase | L-Glutamine + H2O → L-Glutamate + Ammonium | cytosol | 1.4.1.13, 1.4.7.1, 3.5.1.2, 3.5.1.38, 4.3.3.6, 6.3.4.2, 6.3.5.2, 6.3.5.4, 6.3.5.5 | SGB_016__k141_10582_9 or SGB_016__k141_25469_38 or SGB_016__k141_3460_2 or SGB_016__k141_3460_46 | -
Glutamate synthase  NADH2 | 2-Oxoglutarate + L-Glutamine + H+ + NADH → 2 L-Glutamate + NAD+ | cytosol | 1.4.1.14 | SGB_016__k141_28302_5 and SGB_016__k141_41649_16 and SGB_016__k141_41649_18 and SGB_016__k141_41649_19 | -
Glutamate synthase (NADPH) | 2-Oxoglutarate + L-Glutamine + H+ + NADPH → 2 L-Glutamate + NADP+ | cytosol | 1.4.1.13 | SGB_016__k141_41649_19 or (SGB_016__k141_41649_19 and SGB_016__k141_54823_39) | -

Genes: SGB_016__k141_26337_30, SGB_016__k141_10582_9, SGB_016__k141_25469_38, SGB_016__k141_3460_2, SGB_016__k141_3460_46, SGB_016__k141_28302_5, SGB_016__k141_41649_16, SGB_016__k141_41649_18, SGB_016__k141_41649_19, SGB_016__k141_54823_39